One subsystem of Path2Models BMID000000141726, a genome-scale metabolic model of Bacteroides thetaiotaomicron (strain ATCC 29148 / DSM 2079 / NCTC 10582 / E50 / VPI-5482): 15 reactions and 29 genes.
The model assigns no subsystems; reactions are grouped by the KEGG pathway of their KEGG reaction, so a group may be only a fragment of its pathway. Arrows are two-way because the pipeline did not curate directions.

1. L-Glutamate:ammonia ligase (ADP-forming), EC 6.3.1.2
   H(+) + L-glutamine zwitterion + ADP + phosphate <=> NH4(+) + ATP + L-glutamate  (intracellular)
   Genes: BT_0543 or BT_0785 or BT_4339 or BT_2571 or MetaCyc_GJXV_545_MONOMER or MetaCyc_GJXV_794_MONOMER or MetaCyc_GJXV_4419_MONOMER
   KEGG R00253

2. L-Glutamate:NADP+ oxidoreductase (transaminating), EC 1.4.1.13
   H(+) + 2-oxoglutarate + L-glutamine zwitterion + NADPH <=> NADP(+) + 2 L-glutamate  (intracellular)
   Genes: BT_0552 or BT_0553 or BT_4310 or BT_1476 or BT_1970 or BT_1973 or BT_2415 or BT_0551 or MetaCyc_GJXV_554_MONOMER or MetaCyc_GJXV_555_MONOMER or MetaCyc_GJXV_4390_MONOMER
   KEGG R00114

3. L-glutamate:NAD+ oxidoreductase (transaminating), EC 1.4.1.14
   H(+) + NADH(2-) + 2-oxoglutarate + L-glutamine zwitterion <=> NAD(+) + 2 L-glutamate  (intracellular)
   Genes: BT_0552 or BT_0553 or BT_4310 or BT_1476 or BT_1970 or BT_1973 or BT_2415 or BT_0551 or MetaCyc_GJXV_554_MONOMER or MetaCyc_GJXV_555_MONOMER or MetaCyc_GJXV_4390_MONOMER
   KEGG R00093

4. L-Glutamate:NADP+ oxidoreductase (deaminating), EC 1.4.1.13, 1.4.1.2, 1.4.1.3, 1.4.1.4
   H2O + NADP(+) + L-glutamate <=> H(+) + NH4(+) + 2-oxoglutarate + NADPH  (intracellular)
   Genes: BT_1970 or BT_1973 or BT_0552 or BT_0553 or BT_1476 or BT_2415 or BT_4310 or MetaCyc_GJXV_554_MONOMER or MetaCyc_GJXV_555_MONOMER or MetaCyc_GJXV_4390_MONOMER or MetaCyc_GJXV_2009_MONOMER or MetaCyc_GJXV_2012_MONOMER
   KEGG R00248

5. L-glutamate:NAD+ oxidoreductase (deaminating), EC 1.4.1.2, 1.4.1.3, 1.4.1.4
   H2O + NAD(+) + L-glutamate <=> H(+) + NADH(2-) + NH4(+) + 2-oxoglutarate  (intracellular)
   Genes: BT_1970 or BT_1973 or BT_0552 or BT_0553 or BT_1476 or BT_2415 or BT_4310
   KEGG R00243

6. L-glutamate:ferredoxin oxidoreductase (transaminating), EC 1.4.7.1
   2 H(+) + 2 reduced ferredoxin + 2-oxoglutarate + L-glutamine zwitterion <=> 2 oxidized ferredoxin + 2 L-glutamate  (intracellular)
   Genes: MetaCyc_GJXV_554_MONOMER or MetaCyc_GJXV_555_MONOMER or MetaCyc_GJXV_4390_MONOMER
   KEGG R00021

7. reduced ferredoxin:dinitrogen oxidoreductase (ATP-hydrolysing), EC 1.18.6.1
   8 H(+) + 8 reduced ferredoxin + 16 H2O + 16 ATP + dinitrogen <=> 2 NH4(+) + 8 oxidized ferredoxin + 16 ADP + 16 phosphate + H2  (intracellular)
   Genes: BT_0313 or BT_0517
   KEGG R05185

8. Ammonia:ferredoxin oxidoreductase, EC 1.7.7.1
   7 H(+) + nitrite + 6 reduced ferredoxin <=> NH4(+) + 6 oxidized ferredoxin + 2 H2O  (intracellular)
   Genes: BT_1417 or BT_1418
   KEGG R00790

9. ammonia:ferricytochrome-c oxidoreductase, EC 1.7.2.2
   6 H(+) + nitrite + 6 ferrocytochrome c <=> NH4(+) + 2 H2O + 6 ferricytochrome c  (intracellular)
   Genes: BT_1417 or BT_1418
   KEGG R05712

10. Reduced flavodoxin:dinitrogen oxidoreductase (ATP-hydrolysing), EC 1.19.6.1
   H2O + ATP + 6 a reduced flavodoxin + dinitrogen <=> 2 NH4(+) + 6 an oxidized flavodoxin + ADP + phosphate  (intracellular)
   Genes: BT_0313 or BT_0517
   KEGG R05186

11. NIRBD-RXN.c, EC 1.6.6.-, 1.7.1.4
   5 H(+) + 3 NADH(2-) + nitrite <=> NH4(+) + 2 H2O + 3 NAD(+)  (intracellular)
   Genes: BT_1417 or BT_1418
   KEGG R00787

12. ammonia:NAD+ oxidoreductase, EC 1.7.1.10, 1.7.99.1
   2 H(+) + NADH(2-) + hydroxylamine <=> NH4(+) + H2O + NAD(+)  (intracellular)
   Genes: MetaCyc_GJXV_695_MONOMER
   KEGG R00143

13. Nitrite reductase (NAD(P)H), EC 1.7.1.4
   5 H(+) + nitrite + 3 NADPH <=> NH4(+) + 2 H2O + 3 NADP(+)  (intracellular)
   Genes: BT_1417 or BT_1418
   KEGG R00789

14. Carbon-dioxide:ammonia ligase (ADP-forming,carbamate-phosphorylating), EC 6.3.4.16
   3 H(+) + carbamoyl phosphate(2-) + 2 ADP + phosphate <=> CO(2) + NH4(+) + H2O + 2 ATP  (intracellular)
   Genes: MetaCyc_GJXV_559_MONOMER or MetaCyc_GJXV_3439_MONOMER
   KEGG R00149

15. carbonate hydro-lyase (carbon-dioxide-forming), EC 1.6.5.4, 4.2.1.1
   H(+) + bicarbonate <=> CO(2) + H2O  (intracellular)
   Genes: BT_1681 or MetaCyc_GJXV_1714_MONOMER
   KEGG R00132, R10092

Genes: BT_0552, BT_0553, BT_4310, BT_1476, BT_1970, BT_1973, BT_2415, BT_0551, MetaCyc_GJXV_554_MONOMER, MetaCyc_GJXV_555_MONOMER, MetaCyc_GJXV_4390_MONOMER, MetaCyc_GJXV_2009_MONOMER, MetaCyc_GJXV_2012_MONOMER, BT_0543, BT_0785, BT_4339, BT_2571, MetaCyc_GJXV_545_MONOMER, MetaCyc_GJXV_794_MONOMER, MetaCyc_GJXV_4419_MONOMER, BT_1417, BT_1418, BT_1681, MetaCyc_GJXV_1714_MONOMER, BT_0313, BT_0517, MetaCyc_GJXV_695_MONOMER, MetaCyc_GJXV_559_MONOMER, MetaCyc_GJXV_3439_MONOMER

Subsystem: Nitrogen metabolism